Pathway: Carbon metabolism - Suttonella sp. R2A3
KEGG pathway sutr01200
Organism: Suttonella sp. R2A3 (Prokaryotes > Bacteria > other Gammaproteobacteria > Suttonella)
The steps and any description are KEGG's general ones. This genome's genes are matched to them by orthology.
Class: Pathway map

Carbon metabolism is the most basic aspect of life. This map presents an overall view of central carbon metabolism, where the number of carbons is shown for each compound denoted by a circle, excluding a cofactor (CoA, CoM, THF, or THMPT) that is replaced by an asterisk. The map contains carbon utilization pathways of glycolysis (map00010), pentose phosphate pathway (map00030), and citrate cycle (map00020), and six known carbon fixation pathways (map00710 and map00720) as well as some pathways of methane metabolism (map00680). The six carbon fixation pathways are: (1) reductive pentose phosphate cycle (Calvin cycle) in plants and cyanobacteria that perform oxygenic photosynthesis, (2) reductive citrate cycle in photosynthetic green sulfur bacteria and some chemolithoautotrophs, (3) 3-hydroxypropionate bi-cycle in photosynthetic green nonsulfur bacteria, two variants of 4-hydroxybutyrate pathways in Crenarchaeota called (4) hydroxypropionate-hydroxybutyrate cycle and (5) dicarboxylate-hydroxybutyrate cycle, and (6) reductive acetyl-CoA pathway in methanogenic bacteria.

Citrate cycle (TCA cycle, Krebs cycle) (module M00009, complete in this genome):
Step 1: Acetyl-CoA + Oxaloacetate <=> Citrate. Citrate + CoA <=> Acetyl-CoA + H2O + Oxaloacetate (R00351, EC 2.3.3.1, 2.3.3.5). Catalysed by citrate synthase: L0B52_02905; 2-methylcitrate synthase: prpC (L0B52_05425).
Step 2: Citrate => Isocitrate. Citrate <=> cis-Aconitate + H2O (R01325, EC 4.2.1.3). Catalysed by aconitate hydratase: acnA (L0B52_07615). Then: Isocitrate <=> cis-Aconitate + H2O (R01900, EC 4.2.1.3). Catalysed by aconitate hydratase: acnA. Alternatively: Citrate <=> Isocitrate (R01324, EC 4.2.1.3). Catalysed by aconitate hydratase: acnA.
Step 3: Isocitrate => 2-Oxoglutarate. Isocitrate + NADP+ <=> Oxalosuccinate + NADPH + H+ (R01899, EC 1.1.1.42). Catalysed by isocitrate dehydrogenase: icd (L0B52_09220). Then: Oxalosuccinate <=> 2-Oxoglutarate + CO2 (R00268, EC 1.1.1.42). Catalysed by isocitrate dehydrogenase: icd. Alternatively: Isocitrate + NADP+ <=> 2-Oxoglutarate + CO2 + NADPH + H+ (R00267, EC 1.1.1.42). Catalysed by isocitrate dehydrogenase: icd.
Step 4: 2-Oxoglutarate + Enzyme N6-(lipoyl)lysine => [Dihydrolipoyllysine-residue succinyltransferase] S-succinyldihydrolipoyllysine. 2-Oxoglutarate + Thiamin diphosphate <=> 3-Carboxy-1-hydroxypropyl-ThPP + CO2 (R00621, EC 1.2.4.2). Catalysed by 2-oxoglutarate dehydrogenase E1 component: L0B52_03645. Then: 3-Carboxy-1-hydroxypropyl-ThPP + Enzyme N6-(lipoyl)lysine <=> [Dihydrolipoyllysine-residue succinyltransferase] S-succinyldihydrolipoyllysine + Thiamin diphosphate (R03316, EC 1.2.4.2). Catalysed by 2-oxoglutarate dehydrogenase E1 component: L0B52_03645. Alternatively: 2-Oxoglutarate + Enzyme N6-(lipoyl)lysine <=> [Dihydrolipoyllysine-residue succinyltransferase] S-succinyldihydrolipoyllysine + CO2 (R01700, EC 1.2.4.2). Catalysed by 2-oxoglutarate dehydrogenase E1 component: L0B52_03645.
Step 5: [Dihydrolipoyllysine-residue succinyltransferase] S-succinyldihydrolipoyllysine => Succinyl-CoA + Enzyme N6-(dihydrolipoyl)lysine. Succinyl-CoA + Enzyme N6-(dihydrolipoyl)lysine <=> CoA + [Dihydrolipoyllysine-residue succinyltransferase] S-succinyldihydrolipoyllysine (R02570, EC 2.3.1.61). Catalysed by 2-oxoglutarate dehydrogenase E2 component (dihydrolipoamide succinyltransferase): sucB (L0B52_03640).
Step 6: Enzyme N6-(dihydrolipoyl)lysine => Enzyme N6-(lipoyl)lysine. Enzyme N6-(dihydrolipoyl)lysine + NAD+ <=> Enzyme N6-(lipoyl)lysine + NADH + H+ (R07618, EC 1.8.1.4). Catalysed by dihydrolipoyl dehydrogenase: lpdA (L0B52_03635), lpdA (L0B52_03905).
Step 7: Succinyl-CoA <=> Succinate. ATP + Succinate + CoA <=> ADP + Orthophosphate + Succinyl-CoA (R00405, EC 6.2.1.5). Catalysed by succinyl-CoA synthetase alpha subunit: sucD (L0B52_07455); succinyl-CoA synthetase beta subunit: sucC (L0B52_07450).
Step 8: Succinate <=> Fumarate. Quinone + Succinate <=> Hydroquinone + Fumarate (R02164, EC 1.3.5.1). Catalysed by succinate dehydrogenase flavoprotein subunit: sdhA (L0B52_08030); succinate dehydrogenase iron-sulfur subunit: L0B52_08035; succinate dehydrogenase cytochrome b subunit: sdhC (L0B52_08020); succinate dehydrogenase membrane anchor subunit: sdhD (L0B52_08025); succinate dehydrogenase flavoprotein subunit: frdA (L0B52_03425); succinate dehydrogenase iron-sulfur subunit: L0B52_03430; succinate dehydrogenase subunit C: L0B52_03435; succinate dehydrogenase subunit D: L0B52_03440.
Step 9: Fumarate <=> (S)-Malate. (S)-Malate <=> Fumarate + H2O (R01082, EC 4.2.1.2). Catalysed by fumarate hydratase, class II: fumC (L0B52_09205).
Step 10: (S)-Malate <=> Oxaloacetate. (S)-Malate + NAD+ <=> Oxaloacetate + NADH + H+ (R00342, EC 1.1.1.37). Catalysed by malate dehydrogenase: L0B52_09170.

Glycolysis, core module involving three-carbon compounds (module M00002, complete in this genome):
Step 1: Glycerone phosphate <=> D-Glyceraldehyde 3-phosphate. D-Glyceraldehyde 3-phosphate <=> Glycerone phosphate (R01015, EC 5.3.1.1). Catalysed by triosephosphate isomerase (TIM): tpiA (L0B52_07215).
Step 2: D-Glyceraldehyde 3-phosphate <=> 3-Phospho-D-glyceroyl phosphate. D-Glyceraldehyde 3-phosphate + Orthophosphate + NAD+ <=> 3-Phospho-D-glyceroyl phosphate + NADH + H+ (R01061, EC 1.2.1.12). Catalysed by glyceraldehyde 3-phosphate dehydrogenase (phosphorylating): gap (L0B52_03200).
Step 3: 3-Phospho-D-glyceroyl phosphate <=> 3-Phospho-D-glycerate. ATP + 3-Phospho-D-glycerate <=> ADP + 3-Phospho-D-glyceroyl phosphate (R01512, EC 2.7.2.3). Catalysed by phosphoglycerate kinase: L0B52_03195.
Step 4: 3-Phospho-D-glycerate <=> 2-Phospho-D-glycerate. 2-Phospho-D-glycerate <=> 3-Phospho-D-glycerate (R01518, EC 5.4.2.11). Catalysed by 2,3-bisphosphoglycerate-dependent phosphoglycerate mutase: gpmA (L0B52_08585).
Step 5: 2-Phospho-D-glycerate <=> Phosphoenolpyruvate. 2-Phospho-D-glycerate <=> Phosphoenolpyruvate + H2O (R00658, EC 4.2.1.11). Catalysed by enolase 1/2/3: eno (L0B52_03835).
Step 6: Phosphoenolpyruvate => Pyruvate. ATP + Pyruvate <=> ADP + Phosphoenolpyruvate (R00200, EC 2.7.1.40). Catalysed by pyruvate kinase: pyk (L0B52_06985).

Methylcitrate cycle (module M00982, complete in this genome):
Step 1: Oxaloacetate + Propanoyl-CoA <=> 2-Methylcitrate. 2-Methylcitrate + CoA <=> Propanoyl-CoA + Oxaloacetate + H2O (R00931, EC 2.3.3.5). Catalysed by 2-methylcitrate synthase: prpC.
Step 2: 2-Methylcitrate => 2-Methyl-trans-aconitate. Reaction R11263. No gene is listed for this step.
Step 3: 2-Methyl-trans-aconitate => (Z)-But-2-ene-1,2,3-tricarboxylate. Reaction R11264. No gene is listed for this step.
* Alternative to steps 2-3: 2-Methylcitrate => (Z)-But-2-ene-1,2,3-tricarboxylate. 2-Methylcitrate <=> (Z)-But-2-ene-1,2,3-tricarboxylate + H2O (R04424, EC 4.2.1.79). Catalysed by 2-methylcitrate dehydratase: L0B52_05430.
Step 4: (Z)-But-2-ene-1,2,3-tricarboxylate <=> (2S,3R)-3-Hydroxybutane-1,2,3-tricarboxylate. (2S,3R)-3-Hydroxybutane-1,2,3-tricarboxylate <=> (Z)-But-2-ene-1,2,3-tricarboxylate + H2O (R04425, EC 4.2.1.99). Catalysed by aconitate hydratase A / 2-methylisocitrate dehydratase: acnA.
Step 5: (2S,3R)-3-Hydroxybutane-1,2,3-tricarboxylate <=> Succinate. (2S,3R)-3-Hydroxybutane-1,2,3-tricarboxylate <=> Pyruvate + Succinate (R00409, EC 4.1.3.30). Catalysed by isocitrate/methylisocitrate lyase: aceA (L0B52_08470); methylisocitrate lyase: prpB (L0B52_05420).
Step 6: Succinate <=> Fumarate. Reaction R02164 (sdhA, L0B52_08035, sdhC, sdhD, frdA, L0B52_03430, L0B52_03435, L0B52_03440), as in step 8 of module M00009.
Step 7: Fumarate <=> (S)-Malate. Reaction R01082 (fumC), as in step 9 of module M00009.
Step 8: (S)-Malate <=> Oxaloacetate. Reaction R00342 (L0B52_09170), as in step 10 of module M00009.

Glyoxylate cycle (module M00012, complete in this genome):
Step 1: Acetyl-CoA + Oxaloacetate <=> Citrate. Reaction R00351 (L0B52_02905, prpC), as in step 1 of module M00009.
Step 2: Citrate => cis-Aconitate. Reaction R01325 (acnA), as in step 2 of module M00009.
Step 3: cis-Aconitate => Isocitrate. Reaction R01900 (acnA), as in step 2 of module M00009.
Step 4: Isocitrate => Glyoxylate. Isocitrate <=> Succinate + Glyoxylate (R00479, EC 4.1.3.1). Catalysed by isocitrate/methylisocitrate lyase: aceA.
Step 5: Acetyl-CoA + Glyoxylate <=> (S)-Malate. (S)-Malate + CoA <=> Acetyl-CoA + H2O + Glyoxylate (R00472, EC 2.3.3.9). Catalysed by malate synthase: L0B52_07125.
Step 6: (S)-Malate <=> Oxaloacetate. Reaction R00342 (L0B52_09170), as in step 10 of module M00009.

Glycine cleavage system (module M00621, complete in this genome):
Step 1: Glycine + Lipoylprotein <=> [Protein]-S8-aminomethyldihydrolipoyllysine + CO2 (R03425, EC 1.4.4.2). Catalysed by glycine cleavage system P protein (glycine dehydrogenase): gcvP (L0B52_01895).
Step 2: [Protein]-S8-aminomethyldihydrolipoyllysine + Tetrahydrofolate <=> Dihydrolipoylprotein + 5,10-Methylenetetrahydrofolate + Ammonia (R04125, EC 2.1.2.10). Catalysed by glycine cleavage system T protein (aminomethyltransferase): gcvT (L0B52_03775).
Step 3: Dihydrolipoylprotein => Lipoylprotein. Dihydrolipoylprotein + NAD+ <=> Lipoylprotein + NADH + H+ (R03815, EC 1.8.1.4). Catalysed by dihydrolipoyl dehydrogenase: lpdA.
Step 4: From the substrate of step 2: Glycine + Tetrahydrofolate => Ammonia + 5,10-Methylenetetrahydrofolate. Glycine + Tetrahydrofolate + NAD+ <=> 5,10-Methylenetetrahydrofolate + Ammonia + CO2 + NADH + H+ (R01221, EC 1.4.1.27). Catalysed by glycine cleavage system P protein (glycine dehydrogenase): gcvP; dihydrolipoyl dehydrogenase: lpdA; glycine cleavage system T protein (aminomethyltransferase): gcvT; glycine cleavage system H protein: gcvH (L0B52_01900).

Serine biosynthesis, glycerate-3P => serine (module M00020, complete in this genome):
Step 1: 3-Phospho-D-glycerate => 3-Phosphonooxypyruvate. 3-Phospho-D-glycerate + NAD+ <=> 3-Phosphonooxypyruvate + NADH + H+ (R01513, EC 1.1.1.95). Catalysed by D-3-phosphoglycerate dehydrogenase / 2-oxoglutarate reductase: serA (L0B52_00670).
Step 2: 3-Phosphonooxypyruvate => O-Phospho-L-serine. O-Phospho-L-serine + 2-Oxoglutarate <=> 3-Phosphonooxypyruvate + L-Glutamate (R04173, EC 2.6.1.52). Catalysed by phosphoserine aminotransferase: serC (L0B52_01970).
Step 3: O-Phospho-L-serine => L-Serine. O-Phospho-L-serine + H2O <=> L-Serine + Orthophosphate (R00582, EC 3.1.3.3). Catalysed by phosphoserine phosphatase: L0B52_03285.

Cysteine biosynthesis, serine => cysteine (module M00021, complete in this genome):
Step 1: L-Serine => O-Acetyl-L-serine. L-Serine + Acetyl-CoA <=> O-Acetyl-L-serine + CoA (R00586, EC 2.3.1.30). Catalysed by serine O-acetyltransferase: cysE (L0B52_03770).
Step 2: O-Acetyl-L-serine + Hydrogen sulfide => L-Cysteine. O-Acetyl-L-serine + Hydrogen sulfide <=> L-Cysteine + Acetate (R00897, EC 2.5.1.47). Catalysed by cysteine synthase: cysK (L0B52_07000).

Phosphate acetyltransferase-acetate kinase pathway, acetyl-CoA => acetate (module M00579, complete in this genome):
Step 1: Acetyl-CoA <=> Acetyl phosphate. Acetyl-CoA + Orthophosphate <=> CoA + Acetyl phosphate (R00230, EC 2.3.1.8). Catalysed by phosphate acetyltransferase: pta (L0B52_06520).
Step 2: Acetyl phosphate <=> Acetate. ATP + Acetate <=> ADP + Acetyl phosphate (R00315, EC 2.7.2.1). Catalysed by acetate kinase: L0B52_06515.

Reductive pentose phosphate cycle (Calvin cycle) (module M00165, partly present):
Step 1: CO2 + D-Ribulose 1,5-bisphosphate => 3-Phospho-D-glycerate. Reaction R00024. No gene is listed for this step.
Step 2: 3-Phospho-D-glycerate <=> 3-Phospho-D-glyceroyl phosphate. Reaction R01512 (L0B52_03195), as in step 3 of module M00002.
Step 3: 3-Phospho-D-glyceroyl phosphate <=> D-Glyceraldehyde 3-phosphate. Reaction R01061 (gap), as in step 2 of module M00002.
Step 4: D-Glyceraldehyde 3-phosphate <=> Glycerone phosphate. Reaction R01015 (tpiA), as in step 1 of module M00002.
Step 5: D-Glyceraldehyde 3-phosphate + Glycerone phosphate <=> D-Fructose 1,6-bisphosphate. D-Fructose 1,6-bisphosphate <=> Glycerone phosphate + D-Glyceraldehyde 3-phosphate (R01068, EC 4.1.2.13). Catalysed by fructose-bisphosphate aldolase, class I: L0B52_02335.
Step 6: D-Fructose 1,6-bisphosphate => D-Fructose 6-phosphate. D-Fructose 1,6-bisphosphate + H2O <=> D-Fructose 6-phosphate + Orthophosphate (R00762, EC 3.1.3.11). Catalysed by fructose-1,6-bisphosphatase I: fbp (L0B52_06750).
Step 7: D-Fructose 6-phosphate + D-Glyceraldehyde 3-phosphate <=> D-Erythrose 4-phosphate + D-Xylulose 5-phosphate (R01067, EC 2.2.1.1). Catalysed by transketolase: tkt (L0B52_03205).
Step 8: D-Erythrose 4-phosphate + Glycerone phosphate => Sedoheptulose 1,7-bisphosphate. Sedoheptulose 1,7-bisphosphate <=> Glycerone phosphate + D-Erythrose 4-phosphate (R01829, EC 4.1.2.13). Catalysed by fructose-bisphosphate aldolase, class I: L0B52_02335.
Step 9: From the product of step 7: D-Erythrose 4-phosphate + D-Fructose 6-phosphate <=> Sedoheptulose 7-phosphate + D-Glyceraldehyde 3-phosphate. Reaction R08575. No gene is listed for this step.
Step 10: From the product of step 8: Sedoheptulose 1,7-bisphosphate => Sedoheptulose 7-phosphate. Reaction R01845. No gene is listed for this step.
Step 11: Sedoheptulose 7-phosphate + D-Glyceraldehyde 3-phosphate <=> D-Ribose 5-phosphate + D-Xylulose 5-phosphate (R01641, EC 2.2.1.1). Catalysed by transketolase: tkt.
Step 12: D-Ribose 5-phosphate <=> D-Ribulose 5-phosphate (R01056, EC 5.3.1.6). Catalysed by ribose 5-phosphate isomerase A: rpiA (L0B52_01460).
Step 13: From the product of step 11: D-Xylulose 5-phosphate <=> D-Ribulose 5-phosphate. D-Ribulose 5-phosphate <=> D-Xylulose 5-phosphate (R01529, EC 5.1.3.1). Catalysed by ribulose-phosphate 3-epimerase: rpe (L0B52_03040).
Step 14: D-Ribulose 5-phosphate => D-Ribulose 1,5-bisphosphate. Reaction R01523. No gene is listed for this step.

Glycolysis (Embden-Meyerhof pathway), glucose => pyruvate (module M00001, partly present):
Step 1: alpha-D-Glucose => alpha-D-Glucose 6-phosphate. ATP + alpha-D-Glucose <=> ADP + alpha-D-Glucose 6-phosphate (R01786, EC 2.7.1.2). Catalysed by glucokinase: glk (L0B52_09490).
Step 2: alpha-D-Glucose 6-phosphate <=> D-Fructose 6-phosphate (R13199, EC 5.3.1.9). Catalysed by glucose-6-phosphate isomerase: pgi (L0B52_09425).
Step 3: D-Fructose 6-phosphate => D-Fructose 1,6-bisphosphate. Reaction R00756 or R05805. No gene is listed for this step.
Step 4: D-Fructose 1,6-bisphosphate <=> Glycerone phosphate + D-Glyceraldehyde 3-phosphate. Reaction R01068 (L0B52_02335), as in step 5 of module M00165.
Step 5: Glycerone phosphate <=> D-Glyceraldehyde 3-phosphate. Reaction R01015 (tpiA), as in step 1 of module M00002.
Step 6: D-Glyceraldehyde 3-phosphate <=> 3-Phospho-D-glyceroyl phosphate. Reaction R01061 (gap), as in step 2 of module M00002.
Step 7: 3-Phospho-D-glyceroyl phosphate <=> 3-Phospho-D-glycerate. Reaction R01512 (L0B52_03195), as in step 3 of module M00002.
Step 8: 3-Phospho-D-glycerate <=> 2-Phospho-D-glycerate. Reaction R01518 (gpmA), as in step 4 of module M00002.
Step 9: 2-Phospho-D-glycerate <=> Phosphoenolpyruvate. Reaction R00658 (eno), as in step 5 of module M00002.
Step 10: Phosphoenolpyruvate => Pyruvate. Reaction R00200 (pyk), as in step 6 of module M00002.

Formaldehyde assimilation, serine pathway (module M00346, partly present):
Step 1: Glycine => L-Serine. 5,10-Methylenetetrahydrofolate + Glycine + H2O <=> Tetrahydrofolate + L-Serine (R00945, EC 2.1.2.1). Catalysed by glycine hydroxymethyltransferase: L0B52_04310.
Step 2: L-Serine => Hydroxypyruvate. Reaction R00588. No gene is listed for this step.
Step 3: Hydroxypyruvate => D-Glycerate. D-Glycerate + NAD+ <=> Hydroxypyruvate + NADH + H+ (R01388, EC 1.1.1.29). Catalysed by glycerate dehydrogenase: L0B52_09210.
Step 4: D-Glycerate => 2-Phospho-D-glycerate. Reaction R08572. No gene is listed for this step.
Step 5: 2-Phospho-D-glycerate <=> Phosphoenolpyruvate. Reaction R00658 (eno), as in step 5 of module M00002.
Step 6: Phosphoenolpyruvate => Oxaloacetate. Orthophosphate + Oxaloacetate <=> H2O + Phosphoenolpyruvate + CO2 (R00345, EC 4.1.1.31). Catalysed by phosphoenolpyruvate carboxylase: ppc (L0B52_04480).
Step 7: Oxaloacetate <=> (S)-Malate. Reaction R00342 (L0B52_09170), as in step 10 of module M00009.
Step 8: (S)-Malate => L-Malyl-CoA. Reaction R01256. No gene is listed for this step.
Step 9: L-Malyl-CoA <=> Glyoxylate. Reaction R00473. No gene is listed for this step.
Step 10: Glyoxylate => Glycine. Reaction R00588. No gene is listed for this step.

Further reactions:
* Acetyl-CoA => Malonyl-CoA. ATP + Acetyl-CoA + HCO3- <=> ADP + Orthophosphate + Malonyl-CoA (R00742, EC 6.4.1.2). Catalysed by acetyl-CoA carboxylase, biotin carboxylase subunit: accC (L0B52_07570); acetyl-CoA carboxylase carboxyl transferase subunit alpha: L0B52_03855; acetyl-CoA carboxylase carboxyl transferase subunit beta: accD (L0B52_00905); acetyl-CoA carboxylase biotin carboxyl carrier protein: accB (L0B52_07575).
* 3-Hydroxypropionyl-CoA => Propenoyl-CoA. 3-Hydroxypropionyl-CoA <=> Propenoyl-CoA + H2O (R03045, EC 4.2.1.17). Catalysed by 3-hydroxyacyl-CoA dehydrogenase / enoyl-CoA hydratase / 3-hydroxybutyryl-CoA epimerase: L0B52_09185.
* Crotonoyl-CoA <=> (S)-3-Hydroxybutanoyl-CoA. (S)-3-Hydroxybutanoyl-CoA <=> Crotonoyl-CoA + H2O (R03026, EC 4.2.1.17). Catalysed by 3-hydroxyacyl-CoA dehydrogenase / enoyl-CoA hydratase / 3-hydroxybutyryl-CoA epimerase: L0B52_09185.
* (S)-3-Hydroxybutanoyl-CoA <=> Acetoacetyl-CoA. (S)-3-Hydroxybutanoyl-CoA + NAD+ <=> Acetoacetyl-CoA + NADH + H+ (R01975, EC 1.1.1.35). Catalysed by 3-hydroxyacyl-CoA dehydrogenase / enoyl-CoA hydratase / 3-hydroxybutyryl-CoA epimerase: L0B52_09185; 3-hydroxyacyl-CoA dehydrogenase: L0B52_08355, L0B52_09190.
* Acetoacetyl-CoA <=> Acetyl-CoA. 2 Acetyl-CoA <=> CoA + Acetoacetyl-CoA (R00238, EC 2.3.1.9). Catalysed by acetyl-CoA C-acetyltransferase: L0B52_00115, L0B52_04950.
* Pyruvate => Phosphoenolpyruvate. ATP + Pyruvate + H2O <=> AMP + Phosphoenolpyruvate + Orthophosphate (R00199, EC 2.7.9.2). Catalysed by pyruvate, water dikinase: ppsA (L0B52_02530).
* Acetate => Acetyl-CoA. ATP + Acetate + CoA <=> AMP + Diphosphate + Acetyl-CoA (R00235, EC 6.2.1.1). Catalysed by acetyl-CoA synthetase: acs (L0B52_00165).
* 10-Formyltetrahydrofolate => 5,10-Methenyltetrahydrofolate. 5,10-Methenyltetrahydrofolate + H2O <=> 10-Formyltetrahydrofolate + H+ (R01655, EC 3.5.4.9). Catalysed by methylenetetrahydrofolate dehydrogenase (NADP+) / methenyltetrahydrofolate cyclohydrolase: folD (L0B52_00075).
* 5,10-Methenyltetrahydrofolate => 5,10-Methylenetetrahydrofolate. 5,10-Methylenetetrahydrofolate + NADP+ <=> 5,10-Methenyltetrahydrofolate + NADPH (R01220, EC 1.5.1.5). Catalysed by methylenetetrahydrofolate dehydrogenase (NADP+) / methenyltetrahydrofolate cyclohydrolase: folD.
* 5,10-Methylenetetrahydrofolate => 5-Methyltetrahydrofolate. 5-Methyltetrahydrofolate + NAD+ <=> 5,10-Methylenetetrahydrofolate + NADH + H+ (R07168, EC 1.5.1.54). Catalysed by methylenetetrahydrofolate reductase (NADH): L0B52_08270, metF (L0B52_09330).
* Oxaloacetate => Phosphoenolpyruvate. ATP + Oxaloacetate <=> ADP + Phosphoenolpyruvate + CO2 (R00341, EC 4.1.1.49). Catalysed by phosphoenolpyruvate carboxykinase (ATP): pckA (L0B52_01520).
* (S)-Malate <=> Pyruvate + CO2. (S)-Malate + NADP+ <=> Pyruvate + CO2 + NADPH + H+ (R00216, EC 1.1.1.40). Catalysed by malate dehydrogenase (oxaloacetate-decarboxylating)(NADP+): L0B52_04475.
* D-Ribose 5-phosphate <=> 5-Phospho-alpha-D-ribose 1-diphosphate. ATP + D-Ribose 5-phosphate <=> AMP + 5-Phospho-alpha-D-ribose 1-diphosphate (R01049, EC 2.7.6.1). Catalysed by ribose-phosphate pyrophosphokinase: L0B52_06240.
* Pyruvate => Acetyl-CoA. Pyruvate + CoA + NAD+ <=> Acetyl-CoA + CO2 + NADH + H+ (R00209, EC 1.2.1.104). Catalysed by pyruvate dehydrogenase E1 component: aceE (L0B52_00740); dihydrolipoyl dehydrogenase: lpdA; pyruvate dehydrogenase E2 component (dihydrolipoyllysine-residue acetyltransferase): aceF (L0B52_00745).
* 2-Oxoglutarate => Succinyl-CoA. 2-Oxoglutarate + CoA + NAD+ <=> Succinyl-CoA + CO2 + NADH + H+ (R08549, EC 1.2.1.105). Catalysed by 2-oxoglutarate dehydrogenase E1 component: L0B52_03645; dihydrolipoyl dehydrogenase: lpdA; 2-oxoglutarate dehydrogenase E2 component (dihydrolipoamide succinyltransferase): sucB.
* alpha-D-Glucose 6-phosphate <=> beta-D-Fructose 6-phosphate (R02740, EC 5.3.1.9). Catalysed by glucose-6-phosphate isomerase: pgi.
* L-Serine => Ammonia + Pyruvate. L-Serine <=> Pyruvate + Ammonia (R00220, EC 4.3.1.17, 4.3.1.19). Catalysed by L-serine dehydratase: L0B52_08320; threonine dehydratase: ilvA (L0B52_01455).

Modules complete in this genome:
* Serine biosynthesis, glycerate-3P => serine (M00020)
* Cysteine biosynthesis, serine => cysteine (M00021)
* Citrate cycle, first carbon oxidation, oxaloacetate => 2-oxoglutarate (M00010)
* Citrate cycle, second carbon oxidation, 2-oxoglutarate => oxaloacetate (M00011)
* Glyoxylate cycle (M00012)
* Glycolysis, core module involving three-carbon compounds (M00002)
* PRPP biosynthesis, ribose-5P => PRPP (M00005)
* Citrate cycle (TCA cycle, Krebs cycle) (M00009)
* Glycine cleavage system (M00621)
* Phosphate acetyltransferase-acetate kinase pathway, acetyl-CoA => acetate (M00579)
* CAM (Crassulacean acid metabolism), dark (M00168)
* Pyruvate oxidation, pyruvate => acetyl-CoA (M00307)
* Methylcitrate cycle (M00982)
